GCA_051201525.1 (dienerlab/2026_strain_course): adenosine deoxyribonucleotides de novo biosynthesis
Organism: an organism or community that the file does not name
17 reactions and 2 genes.

1. ATP:2'-deoxy-5-hydroxymethylcytidine-5'-diphosphate phosphotransferase (rxn00107_c0), EC 2.7.4.6
   ATP + 2'-Deoxy-5-hydroxymethylcytidine-5'-diphosphate ⇌ ADP + 2'-Deoxy-5-hydroxymethylcytidine-5'-triphosphate  (cytosol)

2. ATP:UDP phosphotransferase (rxn00117_c0), EC 2.7.4.6
   ATP + UDP ⇌ ADP + UTP  (cytosol)

3. ATP:GDP phosphotransferase (rxn00237_c0), EC 2.7.4.6
   ATP + GDP ⇌ ADP + GTP  (cytosol)

4. ATP:nucleoside-diphosphate phosphotransferase (rxn00238_c0), EC 2.7.4.6
   ATP + NDP ⇌ ADP + NTP  (cytosol)

5. ATP:CDP phosphotransferase (rxn00409_c0), EC 2.7.4.6
   ATP + CDP ⇌ ADP + CTP  (cytosol)

6. ATP:IDP phosphotransferase (rxn00515_c0), EC 2.7.4.6
   ATP + IDP ⇌ ADP + ITP  (cytosol)

7. ATP:dTDP phosphotransferase (rxn01512_c0), EC 2.7.4.6
   ATP + dTDP ⇌ ADP + TTP  (cytosol)

8. ATP:dIDP phosphotransferase (rxn02517_c0), EC 2.7.4.6
   ATP + dIDP ⇌ ADP + dITP  (cytosol)

9. ATP:dADP phosphotransferase (rxn00839_c0), EC 2.7.4.6
   ATP + dADP ⇌ ADP + dATP  (cytosol)

10. ATP:dGDP phosphotransferase (rxn01353_c0), EC 2.7.4.6
   ATP + dGDP ⇌ ADP + dGTP  (cytosol)

11. ATP:dCDP phosphotransferase (rxn01673_c0), EC 2.7.4.6
   ATP + dCDP ⇌ ADP + dCTP  (cytosol)

12. ATP:dUDP phosphotransferase (rxn01678_c0), EC 2.7.4.6
   ATP + dUDP ⇌ ADP + dUTP  (cytosol)

13. 2'-Deoxyadenosine 5'-diphosphate:oxidized-thioredoxin 2'-oxidoreductase (rxn05231_c0), EC 1.17.4.1
   ADP + trdrd → H2O + dADP + trdox  (cytosol)
   Genes: CP170812_1_1000 and CP170812_1_999

14. 2'-Deoxyribonucleoside diphosphate:oxidized-thioredoxin 2'-oxidoreductase (rxn06641_c0), EC 1.17.4.1
   H2O + trdox + 2'-Deoxyribonucleoside diphosphate ⇌ trdrd + Ribonucleoside diphosphate  (cytosol)
   Genes: CP170812_1_1000 and CP170812_1_999

15. 2'-Deoxyguanosine 5'-diphosphate:oxidized-thioredoxin 2'-oxidoreductase (rxn05233_c0), EC 1.17.4.1
   GDP + trdrd → H2O + dGDP + trdox  (cytosol)
   Genes: CP170812_1_1000 and CP170812_1_999

16. 2'-Deoxyuridine 5'-diphosphate:oxidized-thioredoxin 2'-oxidoreductase (rxn06075_c0), EC 1.17.4.1
   UDP + trdrd → H2O + dUDP + trdox  (cytosol)
   Genes: CP170812_1_1000 and CP170812_1_999

17. 2'-Deoxycytidine diphosphate:oxidized-thioredoxin 2'-oxidoreductase (rxn06076_c0), EC 1.17.4.1
   CDP + trdrd → H2O + dCDP + trdox  (cytosol)
   Genes: CP170812_1_1000 and CP170812_1_999